Pyrimidine metabolism in Psychrobacter sp.
Subsystem of Psychrobacter_sp__S18_bc14__testmultiplegenomes_RAST_fbamodel_SEED_model (TheMEMOLab/SalmonMicrobialGenomeAtlas_SMGA), a genome-scale metabolic model of Psychrobacter sp.. It holds 37 reactions and 32 genes.
The model file names no subsystems; reactions are grouped by the subsystem or pathway that their identifiers have in BiGG, VMH, KEGG or MetaCyc, so a group may be only a fragment of its pathway.

1. ATP:CMP phosphotransferase (rxn00364_c0), EC 2.7.4.14, 2.7.4.25
   ATP + CMP + H+ <-> ADP + CDP  (cytosol_0)
   Genes: Psychrobacter_sp._S18_bc14__testmultiplegenomes.RAST.CDS.1271

2. 2'-Deoxycytidine diphosphate:oxidized-thioredoxin 2'-oxidoreductase (rxn06076_c0), EC 1.17.4.1
   CDP + trdrd -> H2O + dCDP + trdox  (cytosol_0)
   Genes: Psychrobacter_sp._S18_bc14__testmultiplegenomes.RAST.CDS.892 or Psychrobacter_sp._S18_bc14__testmultiplegenomes.RAST.CDS.882

3. ATP dCDP phosphotransferase (rxn01673_c0), EC 2.7.4.6
   ATP + dCDP <-> ADP + dCTP  (cytosol_0)
   Genes: Psychrobacter_sp._S18_bc14__testmultiplegenomes.RAST.CDS.1403

4. dCTP aminohydrolase (rxn01672_c0), EC 3.5.4.13
   H2O + H+ + dCTP -> NH3 + dUTP  (cytosol_0)
   Genes: Psychrobacter_sp._S18_bc14__testmultiplegenomes.RAST.CDS.1096 or Psychrobacter_sp._S18_bc14__testmultiplegenomes.RAST.CDS.1097

5. ATP dUDP phosphotransferase (rxn01678_c0), EC 2.7.4.6
   ATP + dUDP <-> ADP + dUTP  (cytosol_0)
   Genes: Psychrobacter_sp._S18_bc14__testmultiplegenomes.RAST.CDS.1403

6. dUTP nucleotidohydrolase (rxn01519_c0), EC 3.6.1.19, 3.6.1.23
   H2O + dUTP -> PPi + 2 H+ + dUMP  (cytosol_0)
   Genes: Psychrobacter_sp._S18_bc14__testmultiplegenomes.RAST.CDS.3241

7. ATP dUMP phosphotransferase (rxn01517_c0), EC 2.7.4.4, 2.7.4.9
   ATP + H+ + dUMP <-> ADP + dUDP  (cytosol_0)
   Genes: Psychrobacter_sp._S18_bc14__testmultiplegenomes.RAST.CDS.2588

8. 2 Deoxyuridine 5 monophosphate phosphohydrolase (rxn01521_c0), EC 3.1.3.5
   H2O + dUMP -> Phosphate + Deoxyuridine  (cytosol_0)
   Genes: Psychrobacter_sp._S18_bc14__testmultiplegenomes.RAST.CDS.1387 or Psychrobacter_sp._S18_bc14__testmultiplegenomes.RAST.CDS.1387 or Psychrobacter_sp._S18_bc14__testmultiplegenomes.RAST.CDS.2003 or (Psychrobacter_sp._S18_bc14__testmultiplegenomes.RAST.CDS.2624 or Psychrobacter_sp._S18_bc14__testmultiplegenomes.RAST.CDS.2623)

9. 5,10-Methylenetetrahydrofolate:dUMP C-methyltransferase (rxn01520_c0), EC 2.1.1.45
   5-10-Methylenetetrahydrofolate + dUMP -> dTMP + Dihydrofolate  (cytosol_0)
   Genes: Psychrobacter_sp._S18_bc14__testmultiplegenomes.RAST.CDS.2082 or Psychrobacter_sp._S18_bc14__testmultiplegenomes.RAST.CDS.2081

10. Thymidylate 5'-phosphohydrolase (rxn01145_c0), EC 3.1.3.35, 3.1.3.5
   H2O + dTMP -> Phosphate + Thymidine  (cytosol_0)
   Genes: (Psychrobacter_sp._S18_bc14__testmultiplegenomes.RAST.CDS.2624 or Psychrobacter_sp._S18_bc14__testmultiplegenomes.RAST.CDS.2623) or Psychrobacter_sp._S18_bc14__testmultiplegenomes.RAST.CDS.2003 or Psychrobacter_sp._S18_bc14__testmultiplegenomes.RAST.CDS.1387

11. ATP:dTMP phosphotransferase (rxn01513_c0), EC 2.7.4.12, 2.7.4.13, 2.7.4.9
   ATP + H+ + dTMP <-> ADP + dTDP  (cytosol_0)
   Genes: Psychrobacter_sp._S18_bc14__testmultiplegenomes.RAST.CDS.2588

12. ATP dTDP phosphotransferase (rxn01512_c0), EC 2.7.4.6
   ATP + dTDP <-> ADP + TTP  (cytosol_0)
   Genes: Psychrobacter_sp._S18_bc14__testmultiplegenomes.RAST.CDS.1403

13. ATP dCMP phosphotransferase (rxn01219_c0), EC 2.7.4.14, 2.7.4.25
   ATP + H+ + dCMP <-> ADP + dCDP  (cytosol_0)
   Genes: Psychrobacter_sp._S18_bc14__testmultiplegenomes.RAST.CDS.1271

14. NADPH oxidized thioredoxin oxidoreductase (rxn05289_c0), EC 1.6.4.5, 1.8.1.9
   NADPH + H+ + trdox <-> NADP + trdrd  (cytosol_0)
   Genes: Psychrobacter_sp._S18_bc14__testmultiplegenomes.RAST.CDS.2996

15. 2 Deoxyuridine 5 diphosphate oxidized thioredoxin 2 oxidoreductase (rxn06075_c0), EC 1.17.4.1
   UDP + trdrd -> H2O + dUDP + trdox  (cytosol_0)
   Genes: Psychrobacter_sp._S18_bc14__testmultiplegenomes.RAST.CDS.892 or Psychrobacter_sp._S18_bc14__testmultiplegenomes.RAST.CDS.882

16. ATP CDP phosphotransferase (rxn00409_c0), EC 2.7.4.6
   ATP + CDP <-> ADP + CTP  (cytosol_0)
   Genes: Psychrobacter_sp._S18_bc14__testmultiplegenomes.RAST.CDS.1403

17. CTP aminohydrolase (rxn00407_c0), EC 3.5.4.13
   H2O + CTP + H+ -> NH3 + UTP  (cytosol_0)
   Genes: Psychrobacter_sp._S18_bc14__testmultiplegenomes.RAST.CDS.1097 or Psychrobacter_sp._S18_bc14__testmultiplegenomes.RAST.CDS.1096

18. Uridine triphosphate pyrophosphohydrolase (rxn00463_c0), EC 3.6.1.19, 3.6.1.8
   H2O + UTP -> PPi + 2 H+ + UMP  (cytosol_0)
   Genes: Psychrobacter_sp._S18_bc14__testmultiplegenomes.RAST.CDS.2531

19. Uridine 5'-monophosphate phosphohydrolase (rxn00708_c0), EC 3.1.3.5
   H2O + UMP -> Phosphate + Uridine  (cytosol_0)
   Genes: (Psychrobacter_sp._S18_bc14__testmultiplegenomes.RAST.CDS.2624 or Psychrobacter_sp._S18_bc14__testmultiplegenomes.RAST.CDS.2623) or Psychrobacter_sp._S18_bc14__testmultiplegenomes.RAST.CDS.2003 or Psychrobacter_sp._S18_bc14__testmultiplegenomes.RAST.CDS.1387

20. ATP UMP phosphotransferase (rxn00119_c0), EC 2.7.4.14, 2.7.4.22, 2.7.4.4
   ATP + H+ + UMP <-> ADP + UDP  (cytosol_0)
   Genes: Psychrobacter_sp._S18_bc14__testmultiplegenomes.RAST.CDS.1336

21. UTP L glutamine amido ligase ADP forming (rxn00412_c0), EC 6.3.4.2
   H2O + ATP + L-Glutamine + UTP -> ADP + Phosphate + L-Glutamate + CTP + 2 H+  (cytosol_0)
   Genes: Psychrobacter_sp._S18_bc14__testmultiplegenomes.RAST.CDS.1475

22. CTP diphosphohydrolase diphosphate forming (rxn00367_c0), EC 3.6.1.-, 3.6.1.65, 3.6.1.8
   H2O + CTP -> PPi + CMP + 2 H+  (cytosol_0)
   Genes: Psychrobacter_sp._S18_bc14__testmultiplegenomes.RAST.CDS.2531

23. UTP:ammonia ligase(ADP-forming) (rxn00410_c0), EC 6.3.4.2
   ATP + NH3 + UTP -> ADP + Phosphate + CTP + 2 H+  (cytosol_0)
   Genes: Psychrobacter_sp._S18_bc14__testmultiplegenomes.RAST.CDS.1475

24. ATP UDP phosphotransferase (rxn00117_c0), EC 2.7.4.6
   ATP + UDP <-> ADP + UTP  (cytosol_0)
   Genes: Psychrobacter_sp._S18_bc14__testmultiplegenomes.RAST.CDS.1403

25. ATP 2 deoxy 5 hydroxymethylcytidine 5 diphosphate phosphotransferase (rxn00107_c0), EC 2.7.4.6
   ATP + 2'-Deoxy-5-hydroxymethylcytidine-5'-diphosphate -> ADP + 2'-Deoxy-5-hydroxymethylcytidine-5'-triphosphate  (cytosol_0)
   Genes: Psychrobacter_sp._S18_bc14__testmultiplegenomes.RAST.CDS.1403

26. 2'-Deoxycytidine 5'-monophosphate phosphohydrolase (rxn01218_c0), EC 3.1.3.-, 3.1.3.5
   H2O + dCMP -> Phosphate + Deoxycytidine  (cytosol_0)
   Genes: Psychrobacter_sp._S18_bc14__testmultiplegenomes.RAST.CDS.1387 or Psychrobacter_sp._S18_bc14__testmultiplegenomes.RAST.CDS.2003 or (Psychrobacter_sp._S18_bc14__testmultiplegenomes.RAST.CDS.2624 or Psychrobacter_sp._S18_bc14__testmultiplegenomes.RAST.CDS.2623)

27. Cytosine aminohydrolase (rxn00717_c0), EC 3.5.4.1
   H2O + H+ + Cytosine -> NH3 + Uracil  (cytosol_0)
   Genes: Psychrobacter_sp._S18_bc14__testmultiplegenomes.RAST.CDS.1741

28. UMP diphosphate phospho alpha D ribosyltransferase (rxn00711_c0), EC 2.4.2.9
   Uracil + PRPP -> PPi + H+ + UMP  (cytosol_0)
   Genes: Psychrobacter_sp._S18_bc14__testmultiplegenomes.RAST.CDS.2008

29. Orotidine 5 phosphate diphosphate phospho alpha D ribosyl transferase (rxn01362_c0), EC 2.4.2.10
   PRPP + Orotate -> PPi + H+ + Orotidylic acid  (cytosol_0)
   Genes: Psychrobacter_sp._S18_bc14__testmultiplegenomes.RAST.CDS.1707

30. orotidine 5 phosphate carboxy lyase UMP forming (rxn00710_c0), EC 4.1.1.23
   H+ + Orotidylic acid -> CO2 + UMP  (cytosol_0)
   Genes: Psychrobacter_sp._S18_bc14__testmultiplegenomes.RAST.CDS.1267

31. (S)-Dihydroorotate amidohydrolase (rxn01465_c0), EC 3.5.2.3
   H2O + S-Dihydroorotate <-> H+ + N-Carbamoyl-L-aspartate  (cytosol_0)
   Genes: Psychrobacter_sp._S18_bc14__testmultiplegenomes.RAST.CDS.3177 or Psychrobacter_sp._S18_bc14__testmultiplegenomes.RAST.CDS.3176 or Psychrobacter_sp._S18_bc14__testmultiplegenomes.RAST.CDS.1462

32. Cytidine-5'-monophosphate phosphohydrolase (rxn00363_c0), EC 3.1.3.5, 3.1.3.91
   H2O + CMP -> Phosphate + Cytidine  (cytosol_0)
   Genes: (Psychrobacter_sp._S18_bc14__testmultiplegenomes.RAST.CDS.2624 or Psychrobacter_sp._S18_bc14__testmultiplegenomes.RAST.CDS.2623) or Psychrobacter_sp._S18_bc14__testmultiplegenomes.RAST.CDS.2003 or Psychrobacter_sp._S18_bc14__testmultiplegenomes.RAST.CDS.1387

33. 5-Methylcytosine aminohydrolase (rxn01025_c0), EC 3.5.4.1
   H2O + H+ + 5-Methylcytosine -> NH3 + Thymine  (cytosol_0)
   Genes: Psychrobacter_sp._S18_bc14__testmultiplegenomes.RAST.CDS.1741

34. P1 P4 bis5 uridyl tetraphosphate uridylohydrolase (rxn00714_c0), EC 3.6.1.17
   H2O + UppppU -> UTP + H+ + UMP  (cytosol_0)
   Genes: Psychrobacter_sp._S18_bc14__testmultiplegenomes.RAST.CDS.962

35. hydrogen carbonate L glutamine amido ligase ADP forming carbamate phosphorylating (rxn00414_c0), EC 6.3.5.5
   H2O + 2 ATP + L-Glutamine + H2CO3 -> 2 ADP + Phosphate + L-Glutamate + 2 H+ + Carbamoylphosphate  (cytosol_0)
   Genes: (Psychrobacter_sp._S18_bc14__testmultiplegenomes.RAST.CDS.144 or Psychrobacter_sp._S18_bc14__testmultiplegenomes.RAST.CDS.143) and Psychrobacter_sp._S18_bc14__testmultiplegenomes.RAST.CDS.142

36. Carbamoyl-phosphate:L-aspartate carbamoyltransferase (rxn01018_c0), EC 2.1.3.2
   L-Aspartate + Carbamoylphosphate -> Phosphate + H+ + N-Carbamoyl-L-aspartate  (cytosol_0)
   Genes: Psychrobacter_sp._S18_bc14__testmultiplegenomes.RAST.CDS.3175

37. 3 hydroxypropionate NADP plus oxidoreductase (rxn16149_c0), EC 1.1.1.-, 1.1.1.298
   NADP + Hydracrylic acid <-> NADPH + H+ + 3-Oxopropanoate  (cytosol_0)
   Genes: Psychrobacter_sp._S18_bc14__testmultiplegenomes.RAST.CDS.2009 or Psychrobacter_sp._S18_bc14__testmultiplegenomes.RAST.CDS.2010